Pathway: Glycerophospholipid metabolism - Pantoea sp. PSNIH2
KEGG pathway panp00564
Organism: Pantoea sp. PSNIH2 (Prokaryotes > Bacteria > Enterobacteria > Pantoea)
The steps and any description are KEGG's general ones. This genome's genes are matched to them by orthology.
Class: Metabolism > Lipid metabolism

## Phosphatidylethanolamine (PE) biosynthesis, PA => PS => PE (module M00093, complete in this genome)
Step 1: Phosphatidate => CDP-diacylglycerol. CTP + Phosphatidate <=> Diphosphate + CDP-diacylglycerol (R01799, EC 2.7.7.41). Catalysed by phosphatidate cytidylyltransferase: cdsA (PSNIH2_13995).
Step 2: CDP-diacylglycerol => Phosphatidylserine. CDP-diacylglycerol + L-Serine <=> CMP + Phosphatidylserine (R01800, EC 2.7.8.8). Catalysed by CDP-diacylglycerol---serine O-phosphatidyltransferase: pssA (PSNIH2_02715).
Step 3: Phosphatidylserine => Phosphatidylethanolamine. Phosphatidylserine <=> Phosphatidylethanolamine + CO2 (R02055, EC 4.1.1.65). Catalysed by phosphatidylserine decarboxylase: PSNIH2_00470.

## Further reactions
  1,2-Diacyl-sn-glycerol => Phosphatidate. ATP + 1,2-Diacyl-sn-glycerol <=> ADP + Phosphatidate (R02240, EC 2.7.1.107). Catalysed by diacylglycerol kinase (ATP): PSNIH2_19645.
  Phosphatidylcholine => 1-Acyl-sn-glycero-3-phosphocholine. Phosphatidylcholine + H2O <=> 1-Acyl-sn-glycero-3-phosphocholine + Fatty acid (R01315, EC 3.1.1.4). Catalysed by phospholipase A1/A2: PSNIH2_16440.
  Phosphatidylcholine => 2-Acyl-sn-glycero-3-phosphocholine. Phosphatidylcholine + H2O <=> 2-Acyl-sn-glycero-3-phosphocholine + Fatty acid (R01316, EC 3.1.1.32). Catalysed by phospholipase A1/A2: PSNIH2_16440; cGAMP-activated phospholipase: PSNIH2_06710.
  sn-Glycero-3-phosphocholine => sn-Glycerol 3-phosphate + Choline. sn-Glycero-3-phosphocholine + H2O <=> Choline + sn-Glycerol 3-phosphate (R01030, EC 3.1.4.46). Catalysed by glycerophosphoryl diester phosphodiesterase: glpQ (PSNIH2_16410), ugpQ (PSNIH2_18685).
  sn-Glycerol 3-phosphate <=> Glycerone phosphate. sn-Glycerol 3-phosphate + NAD+ <=> Glycerone phosphate + NADH + H+ (R00842, EC 1.1.1.94). Catalysed by glycerol-3-phosphate dehydrogenase (NAD(P)+): PSNIH2_16970.
  1-Acyl-sn-glycerol 3-phosphate => Phosphatidate. Phosphatidate + CoA <=> 1-Acyl-sn-glycerol 3-phosphate + Acyl-CoA (R02241, EC 2.3.1.51). Catalysed by 1-acyl-sn-glycerol-3-phosphate acyltransferase: PSNIH2_01290.
  sn-Glycerol 3-phosphate <=> Glycerone phosphate. sn-Glycerol 3-phosphate + NADP+ <=> Glycerone phosphate + NADPH + H+ (R00844, EC 1.1.1.94). Catalysed by glycerol-3-phosphate dehydrogenase (NAD(P)+): PSNIH2_16970.
  sn-Glycerol 3-phosphate <=> Glycerone phosphate. sn-Glycerol 3-phosphate + FAD <=> Glycerone phosphate + FADH2 (R00848, EC 1.1.5.3). Catalysed by glycerol-3-phosphate dehydrogenase: PSNIH2_15190, glpD (PSNIH2_18765).
  sn-Glycerol 3-phosphate => 1-Acyl-sn-glycerol 3-phosphate. sn-Glycerol 3-phosphate + Acyl-CoA <=> 1-Acyl-sn-glycerol 3-phosphate + CoA (R00851, EC 2.3.1.15). Catalysed by glycerol-3-phosphate O-acyltransferase: PSNIH2_19640.
  sn-Glycerol 3-phosphate => 1-Acyl-sn-glycerol 3-phosphate. Acyl phosphate + sn-Glycerol 3-phosphate <=> 1-Acyl-sn-glycerol 3-phosphate + Orthophosphate (R12241, EC 2.3.1.275). Catalysed by acyl phosphate:glycerol-3-phosphate acyltransferase: PSNIH2_01165.
  Phosphatidylserine => 2-Acyl-sn-glycero-3-phosphoserine. Phosphatidylserine + H2O <=> 2-Acyl-sn-glycero-3-phosphoserine + Fatty acid (R04034, EC 3.1.1.32). Catalysed by phospholipase A1/A2: PSNIH2_16440; cGAMP-activated phospholipase: PSNIH2_06710.
  Phosphatidylethanolamine => 1-Acyl-sn-glycero-3-phosphoethanolamine. Phosphatidylethanolamine + H2O <=> 1-Acyl-sn-glycero-3-phosphoethanolamine + Fatty acid (R02053, EC 3.1.1.4). Catalysed by phospholipase A1/A2: PSNIH2_16440.
  sn-Glycero-3-phosphoethanolamine => Ethanolamine + sn-Glycerol 3-phosphate. sn-Glycero-3-phosphoethanolamine + H2O <=> Ethanolamine + sn-Glycerol 3-phosphate (R01470, EC 3.1.4.46). Catalysed by glycerophosphoryl diester phosphodiesterase: glpQ, ugpQ.
  Phosphatidylethanolamine => 2-Acyl-sn-glycero-3-phosphoethanolamine. Phosphatidylethanolamine + H2O <=> 2-Acyl-sn-glycero-3-phosphoethanolamine + Fatty acid (R02054, EC 3.1.1.32). Catalysed by phospholipase A1/A2: PSNIH2_16440; cGAMP-activated phospholipase: PSNIH2_06710.
  2-Acyl-sn-glycero-3-phosphoethanolamine => Phosphatidylethanolamine. Acyl-[acyl-carrier protein] + 2-Acyl-sn-glycero-3-phosphoethanolamine <=> Acyl-carrier protein + Phosphatidylethanolamine (R04864, EC 2.3.1.40). Catalysed by acyl-[acyl-carrier-protein]-phospholipid O-acyltransferase / long-chain-fatty-acid--[acyl-carrier-protein] ligase: PSNIH2_02065.
  CDP-diacylglycerol => Phosphatidate. CDP-diacylglycerol + H2O <=> CMP + Phosphatidate (R01797, EC 3.6.1.26). Catalysed by CDP-diacylglycerol pyrophosphatase: PSNIH2_16925.
  CDP-diacylglycerol => Phosphatidylglycerophosphate. CDP-diacylglycerol + sn-Glycerol 3-phosphate <=> CMP + Phosphatidylglycerophosphate (R01801, EC 2.7.8.5). Catalysed by CDP-diacylglycerol---glycerol-3-phosphate 3-phosphatidyltransferase: PSNIH2_10655.
  Phosphatidylglycerophosphate => Phosphatidylglycerol. Phosphatidylglycerophosphate + H2O <=> Phosphatidylglycerol + Orthophosphate (R02029, EC 3.1.3.27). Catalysed by phosphatidylglycerophosphatase A: PSNIH2_12785; phosphatidylglycerophosphatase B: PSNIH2_07595; phosphatidylglycerophosphatase C: PSNIH2_03065.
  Phosphatidylglycerol => Cardiolipin. 2 Phosphatidylglycerol <=> Cardiolipin + Glycerol (R07390, EC 2.7.8.-). Catalysed by cardiolipin synthase A/B: PSNIH2_06935, cls (PSNIH2_07460), PSNIH2_11690.
  Phosphatidylglycerol => Cardiolipin. Phosphatidylglycerol + Phosphatidylethanolamine <=> Cardiolipin + Ethanolamine (R11062, EC 2.7.8.-). Catalysed by cardiolipin synthase C: PSNIH2_10495.

## Other genes on the map
  PSNIH2_16420: lysophospholipase L2 [K01048; EC 3.1.1.5]

## Modules complete in this genome
  Phosphatidylethanolamine (PE) biosynthesis, PA => PS => PE (M00093)
